v4.1.2 (JBiaggi/GECKO): Biosynthesis of amino acids (part 2 of 2)
Organism: Yarrowia lipolytica
216 reactions and 97 genes.

- 0.0739788 prot_Q6C551 + keto-phenylpyruvate + L-glutamate => 2-oxoglutarate + L-phenylalanine in the cytoplasm. phenylalanine transaminase (reversible) (EC 2.6.1.39, 2.6.1.57), encoded by YALI0E20977g. PMID 9491082, 9491083. KEGG R00694. Reaction included due to orthology and bidirectional BLAST with S. cerevisiae gene, added by getModelFromHomology
- 0.0105721 prot_Q6C120 + 2-oxoglutarate + L-isoleucine => (S)-3-methyl-2-oxopentanoate + L-glutamate in the cytoplasm. isoleucine transaminase (EC 2.6.1.42), encoded by YALI0F19910g. PMID 8798704. KEGG R02199. Reaction included due to orthology and bidirectional BLAST with S. cerevisiae gene, added by getModelFromHomology
- 0.0105721 prot_Q6C120 + (S)-3-methyl-2-oxopentanoate + L-glutamate => 2-oxoglutarate + L-isoleucine in the cytoplasm. isoleucine transaminase (reversible) (EC 2.6.1.42), encoded by YALI0F19910g. PMID 8798704. KEGG R02199. Reaction included due to orthology and bidirectional BLAST with S. cerevisiae gene, added by getModelFromHomology
- 0.0410524 prot_Q6CFZ7 + 2-oxoglutarate + erythro-4-hydroxy-L-glutamic acid => 4-hydroxy-2-oxoglutarate + L-glutamate in the cytoplasm. L-erythro-4-hydroxyglutamate:2-oxoglutarate aminotransferase (EC 2.6.1.1), encoded by YALI0B02178g. Reaction included due to bidirectional BLAST with S. cerevisiae gene, added by getModelFromHomology
- 0.00380349 prot_Q6C7F4 + 3-(imidazol-4-yl)-2-oxopropyl dihydrogen phosphate + L-glutamate => 2-oxoglutarate + L-histidinol phosphate in the cytoplasm. histidinol-phosphate transaminase (EC 2.6.1.9), encoded by YALI0E01254g. KEGG R03243. Reaction included due to orthology and bidirectional BLAST with S. cerevisiae gene, added by getModelFromHomology
- 0.0407333 prot_Q6BZZ9 + 2-oxoglutarate + erythro-4-hydroxy-L-glutamic acid => 4-hydroxy-2-oxoglutarate + L-glutamate in the cytoplasm. L-erythro-4-hydroxyglutamate:2-oxoglutarate aminotransferase (EC 2.6.1.1), encoded by YALI0F29337g. Reaction included due to bidirectional BLAST with S. cerevisiae gene, added by getModelFromHomology
- 0.0105721 prot_Q6C120 + 4-methyl-2-oxopentanoate + L-glutamate => 2-oxoglutarate + L-leucine in the cytoplasm. leucine transaminase (reversible) (EC 2.6.1.42), encoded by YALI0F19910g. PMID 9748245. KEGG R01090. Reaction included due to orthology and bidirectional BLAST with S. cerevisiae gene, added by getModelFromHomology
- 0.0126559 prot_Q6C120 + 2-oxoglutarate + L-leucine => 4-methyl-2-oxopentanoate + L-glutamate in the cytoplasm. leucine transaminase (EC 2.6.1.42), encoded by YALI0F19910g. PMID 9748245. KEGG R01090. Reaction included due to orthology and bidirectional BLAST with S. cerevisiae gene, added by getModelFromHomology
- 4.65161 prot_Q6C2N1 + 3-phospho-hydroxypyruvate + L-glutamate => 2-oxoglutarate + 3-phospho-serine in the cytoplasm. phosphoserine transaminase (EC 2.6.1.52), encoded by YALI0F06468g. PMID 8017107. KEGG R04173. Reaction included due to orthology and bidirectional BLAST with S. cerevisiae gene, added by getModelFromHomology
- 0.0129463 prot_Q6C551 + 2-oxoglutarate + L-phenylalanine => keto-phenylpyruvate + L-glutamate in the cytoplasm. phenylalanine transaminase (EC 2.6.1.39, 2.6.1.57), encoded by YALI0E20977g. PMID 9491082, 9491083. KEGG R00694. Reaction included due to orthology and bidirectional BLAST with S. cerevisiae gene, added by getModelFromHomology
- 0.041173 prot_Q6C844 + H+ + L-allysine + L-glutamate + NADPH => H2O + L-saccharopine + NADP(+) in the cytoplasm. saccharopine dehydrogenase (NADP, L-glutamate forming) (EC 1.5.1.10), encoded by YALI0D22891g. PMID 3123231. KEGG R02315. Reaction included due to orthology and bidirectional BLAST with S. cerevisiae gene, added by getModelFromHomology
- 0.600059 prot_P38997 + H2O + L-saccharopine + NAD => 2-oxoglutarate + H+ + L-lysine + NADH in the cytoplasm. saccharopine dehydrogenase (NAD, L-lysine forming) (EC 1.5.1.7), encoded by YALI0B15444g. PMID 3928261. KEGG R00715. Reaction included due to orthology and bidirectional BLAST with S. cerevisiae gene, added by getModelFromHomology
- 0.027448 prot_Q6C551 + 2-oxoglutarate + L-tryptophan => indole-3-pyruvate + L-glutamate in the cytoplasm. tryptophan transaminase (EC 2.6.1.39, 2.6.1.57), encoded by YALI0E20977g. PMID 9491082, 9491083. KEGG R00684. Reaction included due to orthology and bidirectional BLAST with S. cerevisiae gene, added by getModelFromHomology
- 0.0739788 prot_Q6C551 + 3-(4-hydroxyphenyl)pyruvate + L-glutamate => 2-oxoglutarate + L-tyrosine in the cytoplasm. tyrosine transaminase (EC 2.6.1.39, 2.6.1.57), encoded by YALI0E20977g. PMID 9491082, 9491083. KEGG R00734. Reaction included due to orthology and bidirectional BLAST with S. cerevisiae gene, added by getModelFromHomology
- 0.0269715 prot_Q6C551 + 2-oxoglutarate + L-tyrosine => 3-(4-hydroxyphenyl)pyruvate + L-glutamate in the cytoplasm. tyrosine transaminase (reversible) (EC 2.6.1.39, 2.6.1.57), encoded by YALI0E20977g. PMID 9491082, 9491083. KEGG R00734. Reaction included due to orthology and bidirectional BLAST with S. cerevisiae gene, added by getModelFromHomology
- 0.0105721 prot_Q6C120 + 3-methyl-2-oxobutanoate + L-glutamate => 2-oxoglutarate + L-valine in the cytoplasm. valine transaminase (reversible) (EC 2.6.1.42), encoded by YALI0F19910g. PMID 9748245. KEGG R01214. Reaction included due to orthology and bidirectional BLAST with S. cerevisiae gene, added by getModelFromHomology
- 0.00919498 prot_Q6C120 + 2-oxoglutarate + L-valine => 3-methyl-2-oxobutanoate + L-glutamate in the cytoplasm. valine transaminase (EC 2.6.1.42), encoded by YALI0F19910g. PMID 9748245. KEGG R01214. Reaction included due to orthology and bidirectional BLAST with S. cerevisiae gene, added by getModelFromHomology
- 1.28896 prot_Q6CFF6 + 3-methyl-2-oxobutanoate + acetyl-CoA + H2O => 2-isopropylmalate + coenzyme A + H+ in the cytoplasm. 2-isopropylmalate synthase (EC 2.3.3.13), encoded by YALI0B07447g. PMID 6090272. KEGG R01213. Reaction included due to bidirectional BLAST with S. cerevisiae gene, added by getModelFromHomology
- 2.49509 prot_Q6CG29 + 2-isopropylmalate => 2-isopropylmaleic acid + H2O in the cytoplasm. 2-isopropylmalate hydratase (reversible) (EC 4.2.1.33), encoded by YALI0B01364g. PMID 3071717. KEGG R03968. Reaction included due to orthology and bidirectional BLAST with S. cerevisiae gene, added by getModelFromHomology
- 2.49509 prot_Q6CG29 + 2-isopropylmaleic acid + H2O => 2-isopropylmalate in the cytoplasm. 2-isopropylmalate hydratase (EC 4.2.1.33), encoded by YALI0B01364g. PMID 3071717. KEGG R03968. Reaction included due to orthology and bidirectional BLAST with S. cerevisiae gene, added by getModelFromHomology
- 2.49509 prot_Q6CG29 + 2-isopropylmaleic acid + H2O => (2R,3S)-3-isopropylmalate in the cytoplasm. 3-isopropylmalate dehydratase (reversible) (EC 4.2.1.33), encoded by YALI0B01364g. PMID 3071717. KEGG R04001. Reaction included due to orthology and bidirectional BLAST with S. cerevisiae gene, added by getModelFromHomology
- 2.49509 prot_Q6CG29 + (2R,3S)-3-isopropylmalate => 2-isopropylmaleic acid + H2O in the cytoplasm. 3-isopropylmalate dehydratase (EC 4.2.1.33), encoded by YALI0B01364g. PMID 3071717. KEGG R04001. Reaction included due to orthology and bidirectional BLAST with S. cerevisiae gene, added by getModelFromHomology
- 0.301104 prot_P18120 + (2R,3S)-3-isopropylmalate + NAD => (2S)-2-isopropyl-3-oxosuccinate + H+ + NADH in the cytoplasm. 3-isopropylmalate dehydrogenase (EC 1.1.1.85), encoded by YALI0C00407g. PMID 6297759. KEGG R04426. Identified by MENECO to produce biomass components
- 0.00919498 prot_Q6C120 + (2S)-2-isopropyl-3-oxosuccinate + H+ => 4-methyl-2-oxopentanoate + carbon dioxide in the cytoplasm. 2-oxo-4-methyl-3-carboxypentanoate decarboxylation (EC 2.6.1.42), encoded by YALI0F19910g. KEGG R01652. Reaction included due to orthology and bidirectional BLAST with S. cerevisiae gene, added by getModelFromHomology
- 0.011364 prot_Q6CDX6 + 3-phospho-serine + H2O => L-serine + phosphate in the cytoplasm. phosphoserine phosphatase (L-serine) (EC 3.1.3.3), encoded by YALI0B20438g. PMID 1326413. KEGG R00582. Reaction included due to orthology and bidirectional BLAST with S. cerevisiae gene, added by getModelFromHomology
- 0.00467575 prot_Q6C6Z5 + H2O + L-histidinol phosphate => L-histidinol + phosphate in the cytoplasm. histidinol-phosphatase (EC 3.1.3.15), encoded by YALI0E05049g. KEGG R03013. Identified by MENECO to produce biomass components
- 0.728333 prot_Q6CGV2 + H2O + L-histidinol + 2 NAD => 3 H+ + L-histidine + 2 NADH in the cytoplasm. histidinol dehydrogenase (EC 1.1.1.23, 3.5.4.19, 3.6.1.31), encoded by YALI0A15950g. KEGG R01158. Reaction included due to bidirectional BLAST with S. cerevisiae gene, added by getModelFromHomology
- 0.0875159 prot_Q6CCS4 + D-erythrose 4-phosphate + H2O + phosphoenolpyruvate => 7-phospho-2-dehydro-3-deoxy-D-arabino-heptonic acid + phosphate in the cytoplasm. 3-deoxy-D-arabino-heptulosonate 7-phosphate synthetase (EC 2.5.1.54), encoded by YALI0C06952g. PMID 2880280. KEGG R01826. Reaction included due to orthology and bidirectional BLAST with S. cerevisiae gene, added by getModelFromHomology
- 0.433273 prot_Q6C1K2 + D-erythrose 4-phosphate + D-fructose 6-phosphate => glyceraldehyde 3-phosphate + sedoheptulose 7-phosphate in the cytoplasm. transaldolase (reversible) (EC 2.2.1.2), encoded by YALI0F15587g. PMID 8300619. Reaction included due to orthology and bidirectional BLAST with S. cerevisiae gene, added by getModelFromHomology
- 0.0343094 prot_Q6CCU7 + glyceraldehyde 3-phosphate + NAD + phosphate => 1,3-bisphospho-D-glycerate + H+ + NADH in the cytoplasm. glyceraldehyde-3-phosphate dehydrogenase (EC 1.2.1.12), encoded by YALI0C06369g. PMID 3905788. Reaction included due to orthology and bidirectional BLAST with S. cerevisiae gene, added by getModelFromHomology
- 0.0144439 prot_Q6CFX7 + 1,3-bisphospho-D-glycerate => 2,3-bisphospho-D-glyceric acid + H+ in the cytoplasm. diphosphoglyceromutase (EC 5.4.2.11), encoded by YALI0B02728g. PMID 6313356. KEGG R01662. Reaction included due to orthology and bidirectional BLAST with S. cerevisiae gene, added by getModelFromHomology
- 0.0144439 prot_Q6CFX7 + 2,3-bisphospho-D-glyceric acid + H+ => 1,3-bisphospho-D-glycerate in the cytoplasm. diphosphoglyceromutase (reversible) (EC 5.4.2.11), encoded by YALI0B02728g. PMID 6313356. KEGG R01662. Reaction included due to orthology and bidirectional BLAST with S. cerevisiae gene, added by getModelFromHomology
- 0.135186 prot_Q6CCU7 + 1,3-bisphospho-D-glycerate + H+ + NADH => glyceraldehyde 3-phosphate + NAD + phosphate in the cytoplasm. glyceraldehyde-3-phosphate dehydrogenase (reversible) (EC 1.2.1.12), encoded by YALI0C06369g. PMID 3905788. Reaction included due to orthology and bidirectional BLAST with S. cerevisiae gene, added by getModelFromHomology
- 0.763226 prot_Q6C1K2 + glyceraldehyde 3-phosphate + sedoheptulose 7-phosphate => D-erythrose 4-phosphate + D-fructose 6-phosphate in the cytoplasm. transaldolase (EC 2.2.1.2), encoded by YALI0F15587g. PMID 8300619. Reaction included due to orthology and bidirectional BLAST with S. cerevisiae gene, added by getModelFromHomology
- 0.217334 prot_Q6C6T4 + D-erythrose 4-phosphate + D-xylulose 5-phosphate => D-fructose 6-phosphate + glyceraldehyde 3-phosphate in the cytoplasm. transketolase 2 (EC 2.2.1.1), encoded by YALI0E06479g. Reaction included due to orthology and bidirectional BLAST with S. cerevisiae gene, added by getModelFromHomology
- 0.0807291 prot_P59680 + ATP + D-fructose 6-phosphate => ADP + D-fructose 1,6-bisphosphate + H+ in the cytoplasm. phosphofructokinase (EC 2.7.1.11), encoded by YALI0D16357g and YALI0D16357g. PMID 3007939. KEGG R00756. Reaction included due to bidirectional BLAST with S. cerevisiae gene, added by getModelFromHomology
- 0.217334 prot_Q6C6T4 + D-fructose 6-phosphate + glyceraldehyde 3-phosphate => D-erythrose 4-phosphate + D-xylulose 5-phosphate in the cytoplasm. transketolase 2 (reversible) (EC 2.2.1.1), encoded by YALI0E06479g. Reaction included due to orthology and bidirectional BLAST with S. cerevisiae gene, added by getModelFromHomology
- 0.00581261 prot_Q6CC71 + D-xylulose 5-phosphate => D-ribulose 5-phosphate in the cytoplasm. ribulose 5-phosphate 3-epimerase (reversible) (EC 5.1.3.1), encoded by YALI0C11880g. PMID 9032985. KEGG R01529. Reaction included due to orthology and bidirectional BLAST with S. cerevisiae gene, added by getModelFromHomology
- 0.000182379 prot_Q6CFH4 + D-ribulose 5-phosphate => ribose-5-phosphate in the cytoplasm. ribose-5-phosphate isomerase (EC 5.3.1.6), encoded by YALI0B06941g. PMID 9763699. Reaction included due to bidirectional BLAST with S. cerevisiae gene, added by getModelFromHomology
- 1.45922 prot_Q6C3T1 + 1.68523 prot_Q6CG51 + ATP + ribose-5-phosphate => AMP + H+ + PRPP in the cytoplasm. phosphoribosylpyrophosphate synthetase (EC 2.7.6.1), encoded by YALI0E32351g and YALI0B00836g. PMID 10212224. Reaction included due to orthology and bidirectional BLAST with S. cerevisiae gene, added by getModelFromHomology, manual curated grRules
- 3.29846 prot_Q99145 + ATP + PRPP => 5-phosphoribosyl-ATP + diphosphate in the cytoplasm. ATP phosphoribosyltransferase (EC 2.4.2.17), encoded by YALI0C05170g. KEGG R01071. Reaction included due to bidirectional BLAST with S. cerevisiae gene, added by getModelFromHomology
- 0.728333 prot_Q6CGV2 + 5-phosphoribosyl-ATP + H2O => 1-(5-phosphoribosyl)-5'-AMP + diphosphate + H+ in the cytoplasm. phosphoribosyl-ATP pyrophosphatase (EC 1.1.1.23, 3.5.4.19, 3.6.1.31), encoded by YALI0A15950g. KEGG R04035. Reaction included due to bidirectional BLAST with S. cerevisiae gene, added by getModelFromHomology
- 0.728333 prot_Q6CGV2 + 1-(5-phosphoribosyl)-5'-AMP + H2O => 1-(5-phospho-D-ribosyl)-5-[(5-phospho-D-ribosylamino)methylideneamino]imidazole-4-carboxamide in the cytoplasm. phosphoribosyl-AMP cyclohydrolase (EC 1.1.1.23, 3.5.4.19, 3.6.1.31), encoded by YALI0A15950g. PMID 7049842. KEGG R04037. Reaction included due to bidirectional BLAST with S. cerevisiae gene, added by getModelFromHomology
- 0.252587 prot_Q6C2U0 + 1-(5-phospho-D-ribosyl)-5-[(5-phospho-D-ribosylamino)methylideneamino]imidazole-4-carboxamide => 5-[(5-phospho-1-deoxy-D-ribulos-1-ylamino)methylideneamino]-1-(5-phospho-D-ribosyl)imidazole-4-carboxamide in the cytoplasm. 1-(5-phosphoribosyl)-5-[(5-phosphoribosylamino)methylideneamino)imidazole-4-carboxamide isomerase (EC 5.3.1.16), encoded by YALI0F05192g. KEGG R04640. Reaction included due to orthology and bidirectional BLAST with S. cerevisiae gene, added by getModelFromHomology
- 0.00267501 prot_Q6CCR8 + 5-[(5-phospho-1-deoxy-D-ribulos-1-ylamino)methylideneamino]-1-(5-phospho-D-ribosyl)imidazole-4-carboxamide + L-glutamine => AICAR + D-erythro-1-(imidazol-4-yl)glycerol 3-phosphate + H+ + L-glutamate in the cytoplasm. Imidazole-glycerol-3-phosphate synthase (EC 2.4.2.-, 4.1.3.-), encoded by YALI0C07128g. KEGG R04558. Reaction included due to orthology and bidirectional BLAST with S. cerevisiae gene, added by getModelFromHomology
- 0.00673333 prot_Q6C3L0 + D-erythro-1-(imidazol-4-yl)glycerol 3-phosphate => 3-(imidazol-4-yl)-2-oxopropyl dihydrogen phosphate + H2O in the cytoplasm. imidazoleglycerol-phosphate dehydratase (EC 4.2.1.19), encoded by YALI0E33957g. KEGG R03457. Reaction included due to orthology and bidirectional BLAST with S. cerevisiae gene, added by getModelFromHomology
- 15.0812 prot_Q6C0G0 + 22.7008 prot_Q6CER7 + ATP + ribose-5-phosphate => AMP + H+ + PRPP in the cytoplasm. phosphoribosylpyrophosphate synthetase (EC 2.7.6.1), encoded by YALI0F25047g and YALI0B13552g. PMID 10212224. Reaction included due to orthology and bidirectional BLAST with S. cerevisiae gene, added by getModelFromHomology, manual curated grRules
- 0.000138643 prot_Q6CFH4 + ribose-5-phosphate => D-ribulose 5-phosphate in the cytoplasm. ribose-5-phosphate isomerase (reversible) (EC 5.3.1.6), encoded by YALI0B06941g. PMID 9763699. Reaction included due to bidirectional BLAST with S. cerevisiae gene, added by getModelFromHomology
- 0.00581261 prot_Q6CC71 + D-ribulose 5-phosphate => D-xylulose 5-phosphate in the cytoplasm. ribulose 5-phosphate 3-epimerase (EC 5.1.3.1), encoded by YALI0C11880g. PMID 9032985. KEGG R01529. Reaction included due to orthology and bidirectional BLAST with S. cerevisiae gene, added by getModelFromHomology
- 0.217334 prot_Q6C6T4 + D-xylulose 5-phosphate + ribose-5-phosphate => glyceraldehyde 3-phosphate + sedoheptulose 7-phosphate in the cytoplasm. transketolase 1 (EC 2.2.1.1), encoded by YALI0E06479g. PMID 8268320. Reaction included due to orthology and bidirectional BLAST with S. cerevisiae gene, added by getModelFromHomology
- 0.217334 prot_Q6C6T4 + glyceraldehyde 3-phosphate + sedoheptulose 7-phosphate => D-xylulose 5-phosphate + ribose-5-phosphate in the cytoplasm. transketolase 1 (reversible) (EC 2.2.1.1), encoded by YALI0E06479g. PMID 8268320. Reaction included due to orthology and bidirectional BLAST with S. cerevisiae gene, added by getModelFromHomology
- 0.000445941 prot_Q6C2T9 + glyceraldehyde 3-phosphate => dihydroxyacetone phosphate in the cytoplasm. triose-phosphate isomerase (reversible) (EC 5.3.1.1), encoded by YALI0F05214g. PMID 6759603. Reaction included due to orthology and bidirectional BLAST with S. cerevisiae gene, added by getModelFromHomology
- 0.0148944 prot_Q6C2T9 + dihydroxyacetone phosphate => glyceraldehyde 3-phosphate in the cytoplasm. triose-phosphate isomerase (EC 5.3.1.1), encoded by YALI0F05214g. PMID 6759603. Reaction included due to orthology and bidirectional BLAST with S. cerevisiae gene, added by getModelFromHomology
- 0.0807291 prot_P59680 + ATP + sedoheptulose 7-phosphate => ADP + H+ + sedoheptulose 1,7-bisphosphate in the cytoplasm. phosphofructokinase (s7p) (EC 2.7.1.11), encoded by YALI0D16357g and YALI0D16357g. KEGG R01843. Reaction included due to bidirectional BLAST with S. cerevisiae gene, added by getModelFromHomology
- 1.82646 prot_Q6C9Q2 + sedoheptulose 1,7-bisphosphate => phosphate + sedoheptulose 7-phosphate in the cytoplasm. sedoheptulose bisphosphatase (EC 3.1.3.37), encoded by YALI0D09229g. PMID 21663798, 22672422. KEGG R01845. Reaction included due to orthology and bidirectional BLAST with S. cerevisiae gene, added by getModelFromHomology
- 0.0129132 prot_P29407 + 1,3-bisphospho-D-glycerate + ADP => 3-phosphoglycerate + ATP in the cytoplasm. phosphoglycerate kinase (EC 2.7.2.3), encoded by YALI0D12400g. PMID 6347186. KEGG R01512. Reaction included due to bidirectional BLAST with S. cerevisiae gene, added by getModelFromHomology
- 0.0040746 prot_Q6C284 + 3-phosphoglycerate + NAD => 3-phospho-hydroxypyruvate + H+ + NADH in the cytoplasm. phosphoglycerate dehydrogenase (EC 1.1.1.399, 1.1.1.95), encoded by YALI0F09966g. PMID 12525494. KEGG R01513. Reaction included due to orthology and bidirectional BLAST with S. cerevisiae gene, added by getModelFromHomology
- 0.0351318 prot_P29407 + 3-phosphoglycerate + ATP => 1,3-bisphospho-D-glycerate + ADP in the cytoplasm. phosphoglycerate kinase (reversible) (EC 2.7.2.3), encoded by YALI0D12400g. PMID 6347186. KEGG R01512. Reaction included due to bidirectional BLAST with S. cerevisiae gene, added by getModelFromHomology
- 0.0144439 prot_Q6CFX7 + 3-phosphoglycerate => 2-phospho-D-glyceric acid in the cytoplasm. phosphoglycerate mutase (EC 5.4.2.11), encoded by YALI0B02728g. PMID 3033435. KEGG R01518. Reaction included due to orthology and bidirectional BLAST with S. cerevisiae gene, added by getModelFromHomology
- 0.0571329 prot_Q6C1F3 + 2-phospho-D-glyceric acid => H2O + phosphoenolpyruvate in the cytoplasm. enolase (EC 4.2.1.11), encoded by YALI0F16819g. PMID 7520111. KEGG R00658. Reaction included due to orthology and bidirectional BLAST with S. cerevisiae gene, added by getModelFromHomology
- 0.385693 prot_Q6C1F3 + H2O + phosphoenolpyruvate => 2-phospho-D-glyceric acid in the cytoplasm. enolase (reversible) (EC 4.2.1.11), encoded by YALI0F16819g. PMID 7520111. KEGG R00658. Reaction included due to orthology and bidirectional BLAST with S. cerevisiae gene, added by getModelFromHomology
- 0.0144439 prot_Q6CFX7 + 2-phospho-D-glyceric acid => 3-phosphoglycerate in the cytoplasm. phosphoglycerate mutase (reversible) (EC 5.4.2.11), encoded by YALI0B02728g. PMID 3033435. KEGG R01518. Reaction included due to orthology and bidirectional BLAST with S. cerevisiae gene, added by getModelFromHomology
- 0.0678496 prot_P30614 + ADP + H+ + phosphoenolpyruvate => ATP + pyruvate in the cytoplasm. pyruvate kinase (EC 2.7.1.40), encoded by YALI0F09185g. PMID 6185493. KEGG R00200. Reaction included due to orthology and bidirectional BLAST with S. cerevisiae gene, added by getModelFromHomology
- 0.0263226 prot_Q6C6Q4 + ATP + bicarbonate + pyruvate => ADP + H+ + oxaloacetate + phosphate in the cytoplasm. pyruvate carboxylase (EC 6.4.1.1), encoded by YALI0E07271g. KEGG R00344. Reaction included due to bidirectional BLAST with S. cerevisiae gene, added by getModelFromHomology
- 0.800975 prot_standard + ATP + L-aspartate + L-citrulline => (N(omega)-L-arginino)succinic acid + AMP + diphosphate + H+ in the cytoplasm. argininosuccinate synthase (EC 6.3.4.5), no gene assigned. PMID 35347. KEGG R01954. Identified by MENECO to produce biomass components
- 0.00493496 prot_Q6C7P9 + (N(omega)-L-arginino)succinic acid => fumarate + L-arginine in the cytoplasm. argininosuccinate lyase (EC 4.3.2.1), encoded by YALI0D26367g. KEGG R01086. Reaction included due to orthology and bidirectional BLAST with S. cerevisiae gene, added by getModelFromHomology
- 0.00493496 prot_Q6C7P9 + fumarate + L-arginine => (N(omega)-L-arginino)succinic acid in the cytoplasm. argininosuccinate lyase (reversible) (EC 4.3.2.1), encoded by YALI0D26367g. KEGG R01086. Reaction included due to orthology and bidirectional BLAST with S. cerevisiae gene, added by getModelFromHomology
- 0.800975 prot_standard + (N(omega)-L-arginino)succinic acid + AMP + diphosphate + H+ => ATP + L-aspartate + L-citrulline in the cytoplasm. argininosuccinate synthase (reversible) (EC 6.3.4.5), no gene assigned. PMID 35347. KEGG R01954. Identified by MENECO to produce biomass components
- 0.0670277 prot_Q6C9F1 + ATP + L-aspartate => 4-phospho-L-aspartate + ADP in the cytoplasm. aspartate kinase (EC 2.7.2.4), encoded by YALI0D11704g. PMID 9315655. KEGG R00480. Reaction included due to orthology and bidirectional BLAST with S. cerevisiae gene, added by getModelFromHomology
- 0.904676 prot_Q6C968 + 4-phospho-L-aspartate + H+ + NADPH => L-aspartate 4-semialdehyde + NADP(+) + phosphate in the cytoplasm. aspartate-semialdehyde dehydrogenase (EC 1.2.1.11), encoded by YALI0D13596g. PMID 2570346. KEGG R02291. Reaction included due to orthology and bidirectional BLAST with S. cerevisiae gene, added by getModelFromHomology
- 0.471693 prot_Q6CAP2 + H+ + L-aspartate 4-semialdehyde + NADH => L-homoserine + NAD in the cytoplasm. homoserine dehydrogenase (NADH) (EC 1.1.1.3), encoded by YALI0D01089g. PMID 8500624, 11341914. KEGG R01775. Reaction included due to orthology and bidirectional BLAST with S. cerevisiae gene, added by getModelFromHomology
- 0.260022 prot_Q6C1T8 + ATP + L-homoserine => ADP + H+ + O-phospho-L-homoserine in the cytoplasm. homoserine kinase (EC 2.7.1.39), encoded by YALI0F13453g. PMID 8973190. KEGG R01771. Reaction included due to orthology and bidirectional BLAST with S. cerevisiae gene, added by getModelFromHomology
- 0.00379405 prot_Q6C0N3 + H2O + O-phospho-L-homoserine => L-threonine + phosphate in the cytoplasm. threonine synthase (EC 4.2.3.1), encoded by YALI0F23221g. PMID 8082795. KEGG R01466. Reaction included due to bidirectional BLAST with S. cerevisiae gene, added by getModelFromHomology
- 0.919921 prot_Q6C6D8 + L-threonine => 2-oxobutanoate + ammonium in the cytoplasm. L-threonine deaminase (EC 4.3.1.17, 4.3.1.19), encoded by YALI0E10307g. PMID 1628804. Reaction included due to bidirectional BLAST with S. cerevisiae gene, added by getModelFromHomology
- 0.250917 prot_Q6CG81 + L-threonine => acetaldehyde + L-glycine in the cytoplasm. threonine aldolase (EC 4.1.2.48), encoded by YALI0A21417g. PMID 9151955. KEGG R00751. Reaction included due to orthology and bidirectional BLAST with S. cerevisiae gene, added by getModelFromHomology
- 0.471693 prot_Q6CAP2 + H+ + L-aspartate 4-semialdehyde + NADPH => L-homoserine + NADP(+) in the cytoplasm. homoserine dehydrogenase (NADP) (EC 1.1.1.3), encoded by YALI0D01089g. PMID 8500624. KEGG R01775. Reaction included due to orthology and bidirectional BLAST with S. cerevisiae gene, added by getModelFromHomology
- 34.6492 prot_Q6C6P6 + H2O + L-arginine => ornithine + urea in the cytoplasm. arginase (EC 3.5.3.1), encoded by YALI0E07535g. Reaction included due to orthology and bidirectional BLAST with S. cerevisiae gene, added by getModelFromHomology
- 0.00295515 prot_Q6C924 + carbamoyl phosphate + ornithine => H+ + L-citrulline + phosphate in the cytoplasm. ornithine carbamoyltransferase (EC 2.1.3.3), encoded by YALI0D14894g. Reaction included due to orthology and bidirectional BLAST with S. cerevisiae gene, added by getModelFromHomology
- 0.122218 prot_Q6C6I2 + 0.649617 prot_Q6C6T5 + ATP + H+ + L-2-aminoadipate + NADPH => AMP + diphosphate + L-allysine + NADP(+) in the cytoplasm. L-aminoadipate-semialdehyde dehydrogenase (NADPH) (EC 1.2.1.31, 1.2.1.95, 2.7.8.7), encoded by YALI0E06457g and YALI0E09306g. PMID 3928261. Reaction included due to orthology with S. cerevisiae gene, added by getModelFromHomology
- 21.8067 prot_Q12726 [cytoplasm] + 2-oxoglutarate [nucleus] + acetyl-CoA [nucleus] + H2O [nucleus] => coenzyme A [nucleus] + H+ [nucleus] + homocitrate [nucleus]. homocitrate synthase (EC 2.3.3.14), encoded by YALI0F31075g. KEGG R00271. Reaction included due to orthology and bidirectional BLAST with S. cerevisiae gene, added by getModelFromHomology
- 0.0505065 prot_Q6C2Y4 [cytoplasm] + isocitrate [peroxisome] + NADP(+) [peroxisome] => 2-oxoglutarate [peroxisome] + carbon dioxide [peroxisome] + NADPH [peroxisome]. isocitrate dehydrogenase (NADP+), peroxisomal (EC 1.1.1.42), encoded by YALI0F04095g. PMID 9175438. KEGG R00267. Reaction included due to orthology and bidirectional BLAST with S. cerevisiae gene, added by getModelFromHomology
- 0.0249413 prot_Q6CFZ7 [cytoplasm] + 2-oxoglutarate [peroxisome] + L-aspartate [peroxisome] => L-glutamate [peroxisome] + oxaloacetate [peroxisome]. aspartate transaminase (EC 2.6.1.1), encoded by YALI0B02178g. PMID 9288922. KEGG R00355. Reaction included due to bidirectional BLAST with S. cerevisiae gene, added by getModelFromHomology
- 0.0197297 prot_Q6CFZ7 [cytoplasm] + L-glutamate [peroxisome] + oxaloacetate [peroxisome] => 2-oxoglutarate [peroxisome] + L-aspartate [peroxisome]. aspartate transaminase (reversible) (EC 2.6.1.1), encoded by YALI0B02178g. PMID 9288922. KEGG R00355. Reaction included due to bidirectional BLAST with S. cerevisiae gene, added by getModelFromHomology
- 0.0247474 prot_Q6BZZ9 [cytoplasm] + 2-oxoglutarate [peroxisome] + L-aspartate [peroxisome] => L-glutamate [peroxisome] + oxaloacetate [peroxisome]. aspartate transaminase (EC 2.6.1.1), encoded by YALI0F29337g. PMID 9288922. KEGG R00355. Reaction included due to bidirectional BLAST with S. cerevisiae gene, added by getModelFromHomology
- 0.0195763 prot_Q6BZZ9 [cytoplasm] + L-glutamate [peroxisome] + oxaloacetate [peroxisome] => 2-oxoglutarate [peroxisome] + L-aspartate [peroxisome]. aspartate transaminase (reversible) (EC 2.6.1.1), encoded by YALI0F29337g. PMID 9288922. KEGG R00355. Reaction included due to bidirectional BLAST with S. cerevisiae gene, added by getModelFromHomology
- 0.0410524 prot_Q6CFZ7 [cytoplasm] + 2-oxoglutarate [peroxisome] + erythro-4-hydroxy-L-glutamic acid [peroxisome] => 4-hydroxy-2-oxoglutarate [peroxisome] + L-glutamate [peroxisome]. L-erythro-4-hydroxyglutamate:2-oxoglutarate aminotransferase (EC 2.6.1.1), encoded by YALI0B02178g. Reaction included due to bidirectional BLAST with S. cerevisiae gene, added by getModelFromHomology
- 0.0197297 prot_Q6CFZ7 [cytoplasm] + 3-(4-hydroxyphenyl)pyruvate [peroxisome] + L-glutamate [peroxisome] => 2-oxoglutarate [peroxisome] + L-tyrosine [peroxisome]. tyrosine transaminase (EC 2.6.1.1), encoded by YALI0B02178g. KEGG R00734. Reaction included due to bidirectional BLAST with S. cerevisiae gene, added by getModelFromHomology
- 0.0407333 prot_Q6BZZ9 [cytoplasm] + 2-oxoglutarate [peroxisome] + erythro-4-hydroxy-L-glutamic acid [peroxisome] => 4-hydroxy-2-oxoglutarate [peroxisome] + L-glutamate [peroxisome]. L-erythro-4-hydroxyglutamate:2-oxoglutarate aminotransferase (EC 2.6.1.1), encoded by YALI0F29337g. Reaction included due to bidirectional BLAST with S. cerevisiae gene, added by getModelFromHomology
- 0.0195763 prot_Q6BZZ9 [cytoplasm] + 3-(4-hydroxyphenyl)pyruvate [peroxisome] + L-glutamate [peroxisome] => 2-oxoglutarate [peroxisome] + L-tyrosine [peroxisome]. tyrosine transaminase (EC 2.6.1.1), encoded by YALI0F29337g. KEGG R00734. Reaction included due to bidirectional BLAST with S. cerevisiae gene, added by getModelFromHomology
- 0.0847937 prot_Q6C7I2 [cytoplasm] + acetyl-CoA [peroxisome] + H2O [peroxisome] + oxaloacetate [peroxisome] => citrate [peroxisome] + coenzyme A [peroxisome] + H+ [peroxisome]. citrate synthase, peroxisomal (EC 2.3.3.16), encoded by YALI0E00638g. PMID 10587442. Reaction included due to bidirectional BLAST with S. cerevisiae gene, added by getModelFromHomology
- 0.480388 prot_Q6C793 [cytoplasm] + acetyl-CoA [peroxisome] + H2O [peroxisome] + oxaloacetate [peroxisome] => citrate [peroxisome] + coenzyme A [peroxisome] + H+ [peroxisome]. citrate synthase, peroxisomal (EC 2.3.3.16), encoded by YALI0E02684g. PMID 10587442. Reaction included due to bidirectional BLAST with S. cerevisiae gene, added by getModelFromHomology
- 0.250917 prot_Q6CG81 + L-allothreonine => acetaldehyde + L-glycine in the cytoplasm. L-allo-threonine aldolase (EC 4.1.2.48), encoded by YALI0A21417g. PMID 9151955. KEGG R06171. Reaction included due to orthology and bidirectional BLAST with S. cerevisiae gene, added by getModelFromHomology
- 0.00216493 prot_Q6CEN0 + 1-pyrroline-3-hydroxy-5-carboxylic acid + 2 H+ + NADPH => L-proline + NADP(+) in the cytoplasm. L-hydroxyproline reductase (NADP) (EC 1.5.1.2), encoded by YALI0B14399g. KEGG R03293. Reaction included due to orthology with S. cerevisiae gene, added by getModelFromHomology
- 0.0562427 prot_Q6CAI4 [cytoplasm] + L-threonine [mitochondrion] => 2-oxobutanoate [mitochondrion] + ammonium [mitochondrion]. L-threonine deaminase (EC 4.3.1.19), encoded by YALI0D02497g. PMID 3289762. Reaction included due to orthology and bidirectional BLAST with S. cerevisiae gene, added by getModelFromHomology
- 0.00588722 prot_Q6C7U9 + methanethiol + O-acetyl-L-homoserine => acetate + H+ + L-methionine in the cytoplasm. O-acetylhomoserine (thiol)-lyase (EC 2.5.1.47, 2.5.1.49), encoded by YALI0D25168g. PMID 15042590. KEGG R00651. Reaction included due to orthology and bidirectional BLAST with S. cerevisiae gene, added by getModelFromHomology
- 1.06461 prot_Q6C7U9 + hydrogen sulfide + O-acetyl-L-homoserine => acetate + H+ + L-homocysteine in the cytoplasm. O-acetylhomoserine (thiol)-lyase (EC 2.5.1.47, 2.5.1.49), encoded by YALI0D25168g. PMID 15042590. KEGG R01287. Reaction included due to orthology and bidirectional BLAST with S. cerevisiae gene, added by getModelFromHomology
- 0.00216493 prot_Q6CEN0 + 1-pyrroline-5-carboxylate + 2 H+ + NADPH => L-proline + NADP(+) in the cytoplasm. pyrroline-5-carboxylate reductase (EC 1.5.1.2), encoded by YALI0B14399g. Reaction included due to orthology with S. cerevisiae gene, added by getModelFromHomology
- 0.252587 prot_Q6C2U0 [cytoplasm] + raffinose [extracellular] => D-fructose [extracellular] + melibiose [extracellular]. raffinose invertase (EC 5.3.1.16), encoded by YALI0F05192g. PMID 4967422. Reaction included due to orthology and bidirectional BLAST with S. cerevisiae gene, added by getModelFromHomology
- 4.44775 prot_Q6C9P6 + citrate => cis-aconitate + H2O in the cytoplasm. citrate to cis-aconitate(3-), cytoplasmic (EC 4.2.1.3), encoded by YALI0D09361g. PMID 15975908. KEGG R01325.
- 4.53328 prot_Q6C9P6 + cis-aconitate + H2O => citrate in the cytoplasm. citrate to cis-aconitate(3-), cytoplasmic (reversible) (EC 4.2.1.3), encoded by YALI0D09361g. PMID 15975908. KEGG R01325.
- 0.683783 prot_Q6C5V2 + citrate => cis-aconitate + H2O in the cytoplasm. citrate to cis-aconitate(3-), cytoplasmic (EC 4.2.1.3), encoded by YALI0E14949g. PMID 15975908. KEGG R01325.
- 0.0488509 prot_Q6C5V2 + cis-aconitate + H2O => citrate in the cytoplasm. citrate to cis-aconitate(3-), cytoplasmic (reversible) (EC 4.2.1.3), encoded by YALI0E14949g. PMID 15975908. KEGG R01325.
- 4.53328 prot_Q6C9P6 + cis-aconitate + H2O => isocitrate in the cytoplasm. cis-aconitate(3-) to isocitrate (EC 4.2.1.3), encoded by YALI0D09361g. PMID 15975908.
- 21.4301 prot_Q6C9P6 + isocitrate => cis-aconitate + H2O in the cytoplasm. cis-aconitate(3-) to isocitrate (reversible) (EC 4.2.1.3), encoded by YALI0D09361g. PMID 15975908.
- 0.0488509 prot_Q6C5V2 + cis-aconitate + H2O => isocitrate in the cytoplasm. cis-aconitate(3-) to isocitrate (EC 4.2.1.3), encoded by YALI0E14949g. PMID 15975908.
- 2.05502 prot_Q6C5V2 + isocitrate => cis-aconitate + H2O in the cytoplasm. cis-aconitate(3-) to isocitrate (reversible) (EC 4.2.1.3), encoded by YALI0E14949g. PMID 15975908.
- 0.0230039 prot_Q6C859 [cytoplasm] + L-serine [mitochondrion] + THF [mitochondrion] => 5,10-methylenetetrahydrofolate [mitochondrion] + H2O [mitochondrion] + L-glycine [mitochondrion]. glycine hydroxymethyltransferase (EC 2.1.2.1), encoded by YALI0D22484g. PMID 22672422, 8852837. KEGG R00945.
- 0.0230039 prot_Q6C859 [cytoplasm] + 5,10-methylenetetrahydrofolate [mitochondrion] + H2O [mitochondrion] + L-glycine [mitochondrion] => L-serine [mitochondrion] + THF [mitochondrion]. glycine hydroxymethyltransferase (reversible) (EC 2.1.2.1), encoded by YALI0D22484g. PMID 22672422, 8852837. KEGG R00945.
- 0.0224379 prot_Q6C5P5 [cytoplasm] + L-serine [mitochondrion] + THF [mitochondrion] => 5,10-methylenetetrahydrofolate [mitochondrion] + H2O [mitochondrion] + L-glycine [mitochondrion]. glycine hydroxymethyltransferase (EC 2.1.2.1), encoded by YALI0E16346g. PMID 22672422, 8852837. KEGG R00945.
- 0.0224379 prot_Q6C5P5 [cytoplasm] + 5,10-methylenetetrahydrofolate [mitochondrion] + H2O [mitochondrion] + L-glycine [mitochondrion] => L-serine [mitochondrion] + THF [mitochondrion]. glycine hydroxymethyltransferase (reversible) (EC 2.1.2.1), encoded by YALI0E16346g. PMID 22672422, 8852837. KEGG R00945.